# Cardiolipin Biosynthesis CL(i-12:0/i-15:0/i-18:0/a-13:0) (SMP0052249, PW053157)

Organism: Homo sapiens
Category: Metabolite Pathway / Disease

## Description
Cardiolipin (CL) is an important component of the inner mitochondrial membrane where it constitutes about 20% of the total lipid composition. It is essential for the optimal function of numerous enzymes that are involved in mitochondrial energy metabolism. (Wikipedia) Cardiolipin biosynthesis occurs mainly in the mitochondria, but there also exists an alternative synthesis route for CDP-diacylglycerol that takes place in the endoplasmic reticulum. This second route may supplement this pathway. All membrane-localized enzymes are coloured dark green in the image. First, dihydroxyacetone phosphate (or glycerone phosphate) from glycolysis is used by the cytosolic enzyme glycerol-3-phosphate dehydrogenase [NAD(+)] to synthesize sn-glycerol 3-phosphate. Second, the mitochondrial outer membrane enzyme glycerol-3-phosphate acyltransferase esterifies an acyl-group to the sn-1 position of sn-glycerol 3-phosphate to form 1-acyl-sn-glycerol 3-phosphate (lysophosphatidic acid or LPA). Third, the enzyme 1-acyl-sn-glycerol-3-phosphate acyltransferase converts LPA into phosphatidic acid (PA or 1,2-diacyl-sn-glycerol 3-phosphate) by esterifying an acyl-group to the sn-2 position of the glycerol backbone. PA is then transferred to the inner mitochondrial membrane to continue cardiolipin synthesis. Fourth, magnesium-dependent phosphatidate cytidylyltransferase catalyzes the conversion of PA into CDP-diacylglycerol. Fifth, CDP-diacylglycerol--glycerol-3-phosphate 3-phosphatidyltransferase synthesizes phosphatidylglycerophosphate (PGP). Sixth, phosphatidylglycerophosphatase and protein-tyrosine phosphatase dephosphorylates PGP to form phosphatidylglycerol (PG). Last, cardiolipin synthase catalyzes the synthesis of cardiolipin by transferring a phosphatidyl group from a second CDP-diacylglycerol to PG. It requires a divalent metal cation cofactor. Newly synthesized cardiolipins undergo remodeling, a process carried out by the enzyme tafazzin. A mutated tafazzin gene disrupts this post-synthetic remodeling and causes Barth syndrome (BTHS), an X-linked human disease (PMID: 16973164). BTHS patients seem to lack acyl specificity and consequently, many potential cardiolipin species can exist (PMID: 16226238).

## Steps
1. NADH + Dihydroxyacetone phosphate + Hydrogen Ion => NAD + Glycerol 3-phosphate; enzyme: Glycerol-3-phosphate dehydrogenase [NAD(+)], cytoplasmic (GPD1)
2. Isododecanoyl-CoA + Glycerol 3-phosphate => Coenzyme A + LPA(i-12:0/0:0); enzyme: Glycerol-3-phosphate acyltransferase 1, mitochondrial (GPAM)
3. LPA(i-12:0/0:0) + Isopentadecanoyl-CoA => Coenzyme A + PA(i-12:0/i-15:0); enzyme: 1-acyl-sn-glycerol-3-phosphate acyltransferase epsilon (AGPAT5)
4. Cytidine triphosphate + PA(i-12:0/i-15:0) => Pyrophosphate + CDP-DG(i-12:0/i-15:0); enzyme: Phosphatidate cytidylyltransferase 2 (CDS2); EC 2.7.7.41
5. Glycerol 3-phosphate + CDP-DG(i-12:0/i-15:0) => PGP(i-12:0/i-15:0) + Cytidine monophosphate; enzyme: CDP-diacylglycerol--glycerol-3-phosphate 3-phosphatidyltransferase, mitochondrial (PGS1); EC 2.7.8.5
6. PGP(i-12:0/i-15:0) + Water => PG(i-12:0/i-15:0) + Phosphate; enzyme: Phosphatidylglycerophosphatase and protein-tyrosine phosphatase 1 (PTPMT1)
7. CDP-DG(i-18:0/a-13:0) + PG(i-12:0/i-15:0) => Cytidine monophosphate + CL(i-12:0/i-15:0/i-18:0/a-13:0); enzyme: Cardiolipin synthase (CRLS1)

## Linked pathways
Glycolysis via Dihydroxyacetone phosphate

## Proteins
Phosphatidate cytidylyltransferase 2 (CDS2, O95674); Cardiolipin synthase (CRLS1, Q9UJA2); CDP-diacylglycerol--glycerol-3-phosphate 3-phosphatidyltransferase, mitochondrial (PGS1, Q32NB8); Glycerol-3-phosphate acyltransferase 1, mitochondrial (GPAM, Q9HCL2); Glycerol-3-phosphate dehydrogenase [NAD(+)], cytoplasmic (GPD1, P21695); Phosphatidylglycerophosphatase and protein-tyrosine phosphatase 1 (PTPMT1, Q8WUK0); 1-acyl-sn-glycerol-3-phosphate acyltransferase epsilon (AGPAT5, Q9NUQ2)

## Metabolites
CDP-DG(i-12:0/i-15:0); CDP-DG(i-18:0/a-13:0); CL(i-12:0/i-15:0/i-18:0/a-13:0); Coenzyme A; Cytidine monophosphate; Cytidine triphosphate; Dihydroxyacetone phosphate; Glycerol 3-phosphate; Hydrogen Ion; Isododecanoyl-CoA; Isopentadecanoyl-CoA; LPA(i-12:0/0:0); NAD; NADH; PA(i-12:0/i-15:0); PG(i-12:0/i-15:0); PGP(i-12:0/i-15:0); Phosphate; Pyrophosphate; Water

## References
PMID 16678169, PMID 21173190, PMID 22409430, PMID 18238778, PMID 16460752, PMID 24549054, PMID 7772607, PMID 14702039, PMID 17974005